Path2Models BMID000000141719: One carbon pool by folate
Organism: Bifidobacterium longum subsp. infantis (strain 157F)
23 reactions and 11 genes.
The model assigns no subsystems; reactions are grouped by the KEGG pathway of their KEGG reaction, so a group may be only a fragment of its pathway. Arrows are two-way because the pipeline did not curate directions.

- (6R)-5,10-methylenetetrahydrofolate + dUMP ⇌ dTMP + dihydrofolate(2-) in the intracellular. 5,10-Methylenetetrahydrofolate:dUMP C-methyltransferase (EC 2.1.1.45), encoded by BLIF_1666.
- H(+) + NADH(2-) + dihydrofolate(2-) ⇌ (6S)-5,6,7,8-tetrahydrofolate + NAD(+) in the intracellular. 5,6,7,8-tetrahydrofolate:NAD+ oxidoreductase (EC 1.5.1.3), encoded by BLIF_1665.
- H(+) + NADH(2-) + folate ⇌ dihydrofolate(2-) + NAD(+) in the intracellular. dihydrofolate:NAD+ oxidoreductase (EC 1.5.1.3), encoded by BLIF_1665.
- H(+) + dihydrofolate(2-) + NADPH ⇌ NADP(+) + (6S)-5,6,7,8-tetrahydrofolate in the intracellular. 5,6,7,8-tetrahydrofolate:NADP+ oxidoreductase (EC 1.5.1.3), encoded by BLIF_1665.
- H(+) + NADPH + folate ⇌ dihydrofolate(2-) + NADP(+) in the intracellular. dihydrofolate:NADP+ oxidoreductase (EC 1.5.1.3), encoded by BLIF_1665.
- H(+) + (6R)-5,10-methylenetetrahydrofolate + NADPH ⇌ 5-methyltetrahydrofolate(2-) + NADP(+) in the intracellular. 5-methyltetrahydrofolate:NADP+ oxidoreductase (EC 1.5.1.20, 1.7.99.5), encoded by BLIF_0936.
- H(+) + NADH(2-) + (6R)-5,10-methylenetetrahydrofolate ⇌ 5-methyltetrahydrofolate(2-) + NAD(+) in the intracellular. 5-methyltetrahydrofolate:NAD+ oxidoreductase (EC 1.5.1.20), encoded by BLIF_0936.
- L-methionine zwitterion + (6S)-5,6,7,8-tetrahydrofolate ⇌ homocysteine zwitterion + 5-methyltetrahydrofolate(2-) in the intracellular. 5-Methyltetrahydrofolate:L-homocysteine S-methyltransferase (EC 2.1.1.13, 2.1.1.14), encoded by BLIF_0935.
- 2 H(+) + 2 reduced ferredoxin + (6R)-5,10-methylenetetrahydrofolate ⇌ 2 oxidized ferredoxin + 5-methyltetrahydrofolate(2-) in the intracellular. 5-methyltetrahydrofolate:ferredoxin oxidoreductase (EC 1.5.7.1), encoded by BLIF_0936.
- 2 H(+) + 2 NADH(2-) + folate ⇌ (6S)-5,6,7,8-tetrahydrofolate + 2 NAD(+) in the intracellular. 5,6,7,8-tetrahydrofolate:NAD+ oxidoreductase (EC 1.5.1.3), encoded by BLIF_1665.
- (6R)-5,10-methylenetetrahydrofolate + NAD(+) ⇌ NADH(2-) + (6R)-5,10-methenyltetrahydrofolate in the intracellular. 5,10-methylenetetrahydrofolate:NAD+ oxidoreductase (EC 1.5.1.15, 1.5.1.5), encoded by BLIF_0643.
- H2O + N(1)-(5-phospho-D-ribosyl)glycinamide(1-) + (6R)-5,10-methenyltetrahydrofolate ⇌ 2 H(+) + N(2)-formyl-N(1)-(5-phospho-D-ribosyl)glycinamide(2-) + (6S)-5,6,7,8-tetrahydrofolate in the intracellular. R04326 (EC 2.1.2.2), encoded by BLIF_0525.
- H(+) + N(2)-formyl-N(1)-(5-phospho-D-ribosyl)glycinamide(2-) + (6S)-5,6,7,8-tetrahydrofolate ⇌ 10-formyltetrahydrofolate(2-) + N(1)-(5-phospho-D-ribosyl)glycinamide(1-) in the intracellular. 10-Formyltetrahydrofolate:5'-phosphoribosylglycinamide formyltransferase (EC 2.1.2.2), encoded by BLIF_0525 or BLIF_0146 or BLIF_1014.
- 10-formyltetrahydrofolate(2-) + 5-amino-1-(5-phospho-D-ribosyl)imidazole-4-carboxamide(2-) ⇌ 5-formamido-1-(5-phospho-D-ribosyl)imidazole-4-carboxamide(2-) + (6S)-5,6,7,8-tetrahydrofolate in the intracellular. 10-Formyltetrahydrofolate:5'-phosphoribosyl-5-amino-4-imidazolecarboxamide formyltransferase (EC 2.1.2.3), encoded by BLIF_1014 or BLIF_0146 or BLIF_0525.
- (6R)-5,10-methylenetetrahydrofolate + H2O + glycine ⇌ L-serine + (6S)-5,6,7,8-tetrahydrofolate in the intracellular. 5,10-Methylenetetrahydrofolate:glycine hydroxymethyltransferase (EC 2.1.2.1), encoded by BLIF_0603.
- (6S)-5,6,7,8-tetrahydrofolate + N-formylmethionyl-tRNA(fMet) ⇌ 10-formyltetrahydrofolate(2-) + Met-tRNA(Met) in the intracellular. 10-Formyltetrahydrofolate:L-methionyl-tRNA N-formyltransferase (EC 2.1.2.9), encoded by BLIF_1519.
- H2O + (6R)-5,10-methenyltetrahydrofolate ⇌ H(+) + 10-formyltetrahydrofolate(2-) in the intracellular. 5,10-Methenyltetrahydrofolate 5-hydrolase (decyclizing) (EC 3.5.4.9, 6.3.4.3), encoded by BLIF_0643.
- ATP + formate + (6S)-5,6,7,8-tetrahydrofolate ⇌ 10-formyltetrahydrofolate(2-) + ADP + phosphate in the intracellular. Formate:tetrahydrofolate ligase (ADP-forming) (EC 3.5.4.9, 6.3.4.3), encoded by BLIF_0146 or BLIF_0525 or BLIF_1014.
- 2 H(+) + 2 NADPH + folate ⇌ 2 NADP(+) + (6S)-5,6,7,8-tetrahydrofolate in the intracellular. 5,6,7,8-tetrahydrofolate:NADP+ oxidoreductase (EC 1.5.1.3), encoded by BLIF_1665.
- (6R)-5,10-methylenetetrahydrofolate + NADP(+) ⇌ (6R)-5,10-methenyltetrahydrofolate + NADPH in the intracellular. 5,10-methylenetetrahydrofolate:NADP+ oxidoreductase (EC 1.5.1.5), encoded by BLIF_0643.
- H(+) + ATP + 5-Formyltetrahydrofolate ⇌ H(+) + (6R)-5,10-methenyltetrahydrofolate + ADP + phosphate in the intracellular. 5-Formyltetrahydrofolate cyclo-ligase (ADP-forming) (EC 6.3.3.2), encoded by BLIF_1775.
- D-alanine zwitterion + (6R)-5,10-methylenetetrahydrofolate + H2O ⇌ 2-methylserine zwitterion + (6S)-5,6,7,8-tetrahydrofolate in the intracellular. 5,10-Methylenetetrahydrofolate:D-alanine 2-hydroxymethyltransferase (EC 2.1.2.7), encoded by BLIF_0603.
- NH4(+) + dihydrolipoylprotein + (6R)-5,10-methylenetetrahydrofolate ⇌ (6S)-5,6,7,8-tetrahydrofolate + S(8)-aminomethyldihydrolipoylprotein in the intracellular. S-aminomethyldihydrolipoylprotein:(6S)-tetrahydrofolate aminomethyltransferase (ammonia-forming) (EC 2.1.2.10), encoded by BLIF_0603.

Genes: BLIF_0525, BLIF_0146, BLIF_1014, BLIF_1666, BLIF_0603, BLIF_1665, BLIF_0936, BLIF_0643, BLIF_1775, BLIF_1519, BLIF_0935